One subsystem of Path2Models BMID000000142274, a genome-scale metabolic model of Chlamydia trachomatis G/SotonG1: 15 reactions and 19 genes.
The model assigns no subsystems; reactions are grouped by the KEGG pathway of their KEGG reaction, so a group may be only a fragment of its pathway. Arrows are two-way because the pipeline did not curate directions.

1. ATP:D-fructose-6-phosphate 1-phosphotransferase, EC 2.7.1.11
   H(+) + D-fructofuranose 1,6-bisphosphate(4-) + ADP <-> ATP + beta-D-fructofuranose 6-phosphate(2-)  (intracellular)
   Genes: SOTONG1_00210

2. alpha-D-Glucose 6-phosphate ketol-isomerase, EC 5.3.1.9
   beta-D-fructofuranose 6-phosphate(2-) <-> alpha-D-glucose 6-phosphate(2-)  (intracellular)
   Genes: SOTONG1_00397 or MetaCyc_GJU4_399_MONOMER

3. alpha-D-Glucose 6-phosphate ketol-isomerase, EC 5.1.3.15, 5.3.1.9
   alpha-D-glucose 6-phosphate(2-) <-> beta-D-glucose 6-phosphate(2-)  (intracellular)
   Genes: SOTONG1_00397

4. D-glucose-6-phosphate:NADP+ 1-oxidoreductase, EC 1.1.1.49
   H(+) + 6-O-phosphono-D-glucono-1,5-lactone + NADPH <-> NADP(+) + beta-D-glucose 6-phosphate(2-)  (intracellular)
   Genes: SOTONG1_00190 or MetaCyc_GJU4_194_MONOMER

5. 6-phospho-D-gluconate:NADP+ 2-oxidoreductase (decarboxylating), EC 1.1.1.-, 1.1.1.44
   CO(2) + D-ribulose 5-phosphate(2-) + NADPH <-> 6-phosphonatooxy-D-gluconate + NADP(+)  (intracellular)
   Genes: SOTONG1_00066 or MetaCyc_GJU4_67_MONOMER

6. 6-Phospho-D-glucono-1,5-lactone lactonohydrolase, EC 3.1.1.31
   H2O + 6-O-phosphono-D-glucono-1,5-lactone <-> H(+) + 6-phosphonatooxy-D-gluconate  (intracellular)
   Genes: SOTONG1_00191 or MetaCyc_GJU4_195_MONOMER

7. D-glyceraldehyde 3-phosphate:NADP+ oxidoreductase, EC 1.2.1.9
   H2O + NADP(+) + D-glyceraldehyde 3-phosphate <-> 2 H(+) + 3-phospho-D-glycerate + NADPH  (intracellular)
   Genes: MetaCyc_GJU4_536_MONOMER

8. D-Fructose 6-phosphate:D-glyceraldehyde-3-phosphate glycolaldehyde transferase, EC 2.2.1.1
   D-xylulose 5-phosphate(2-) + D-erythrose 4-phosphate(2-) <-> D-glyceraldehyde 3-phosphate + beta-D-fructofuranose 6-phosphate(2-)  (intracellular)
   Genes: SOTONG1_00803 or MetaCyc_GJU4_798_MONOMER

9. Sedoheptulose-7-phosphate:D-glyceraldehyde-3-phosphate glycolaldehyde transferase, EC 2.2.1.1
   sedoheptulose 7-phosphate(2-) + D-glyceraldehyde 3-phosphate <-> D-xylulose 5-phosphate(2-) + D-ribose 5-phosphate  (intracellular)
   Genes: SOTONG1_00803 or MetaCyc_GJU4_798_MONOMER

10. D-ribose-5-phosphate aldose-ketose-isomerase, EC 5.3.1.20, 5.3.1.6
   D-ribulose 5-phosphate(2-) <-> D-ribose 5-phosphate  (intracellular)
   Genes: SOTONG1_00220 or MetaCyc_GJU4_224_MONOMER

11. D-Ribulose-5-phosphate 3-epimerase, EC 5.1.3.1
   D-xylulose 5-phosphate(2-) <-> D-ribulose 5-phosphate(2-)  (intracellular)
   Genes: SOTONG1_00122 or MetaCyc_GJU4_125_MONOMER

12. sedoheptulose-7-phosphate:D-glyceraldehyde-3-phosphate glyceronetransferase, EC 2.2.1.2
   D-erythrose 4-phosphate(2-) + beta-D-fructofuranose 6-phosphate(2-) <-> sedoheptulose 7-phosphate(2-) + D-glyceraldehyde 3-phosphate  (intracellular)
   Genes: SOTONG1_00322 or MetaCyc_GJU4_327_MONOMER

13. D-fructose-1,6-bisphosphate D-glyceraldehyde-3-phosphate-lyase (glycerone-phosphate-forming), EC 4.1.2.13
   D-fructofuranose 1,6-bisphosphate(4-) <-> D-glyceraldehyde 3-phosphate + glycerone phosphate  (intracellular)
   Genes: MetaCyc_GJU4_226_MONOMER

14. D-Fructose-1,6-bisphosphate 1-phosphohydrolase, EC 3.1.3.11
   H2O + D-fructofuranose 1,6-bisphosphate(4-) <-> beta-D-fructofuranose 6-phosphate(2-) + phosphate  (intracellular)
   Genes: SOTONG1_00210

15. ADP:D-fructose-6-phosphate 1-phosphotransferase, EC 2.7.1.146
   H(+) + AMP + D-fructofuranose 1,6-bisphosphate(4-) <-> ADP + beta-D-fructofuranose 6-phosphate(2-)  (intracellular)
   Genes: SOTONG1_00210

Genes: SOTONG1_00210, SOTONG1_00397, MetaCyc_GJU4_399_MONOMER, SOTONG1_00803, MetaCyc_GJU4_798_MONOMER, SOTONG1_00220, MetaCyc_GJU4_224_MONOMER, SOTONG1_00122, MetaCyc_GJU4_125_MONOMER, SOTONG1_00066, MetaCyc_GJU4_67_MONOMER, SOTONG1_00191, MetaCyc_GJU4_195_MONOMER, SOTONG1_00190, MetaCyc_GJU4_194_MONOMER, SOTONG1_00322, MetaCyc_GJU4_327_MONOMER, MetaCyc_GJU4_226_MONOMER, MetaCyc_GJU4_536_MONOMER

Subsystem: Pentose phosphate pathway